test_model (matthiaskoenig/cy2fluxviz): Nucleotide Salvage Pathway
Organism: Escherichia coli str. K-12 substr. MG1655
131 reactions and 67 genes.

reaction | equation | compartment | EC | gene rule | PMID
2',3'-cyclic-nucleotide phosphodiesterase (UMP) (periplasm) | 2',3'-Cyclic UMP + H2O → H+ + 3'-UMP | periplasm | 3.1.4.16 | cpdB [b4213] | -
3'-nucleotidase (UMP) (periplasm) | H2O + 3'-UMP → Phosphate + Uridine | periplasm | 3.1.3.6 | cpdB [b4213] | -
2',3'-cyclic-nucleotide phosphodiesterase (CMP) (periplasm) | 2',3'-Cyclic CMP + H2O → H+ + 3'-cmp | periplasm | 3.1.4.16 | cpdB [b4213] | -
3'-nucleotidase (CMP) (periplasm) | H2O + 3'-cmp → Phosphate + Cytidine | periplasm | 3.1.3.6 | cpdB [b4213] | -
2',3'-cyclic-nucleotide phosphodiesterase (AMP) (periplasm) | 2',3'-Cyclic AMP + H2O → H+ + 3'-AMP | periplasm | 3.1.4.16 | cpdB [b4213] | -
3'-nucleotidase (AMP) (periplasm) | H2O + 3'-AMP → Phosphate + Adenosine | periplasm | 3.1.3.6 | cpdB [b4213] | -
2',3'-cyclic-nucleotide phosphodiesterase (GMP) (periplasm) | 2',3'-Cyclic GMP + H2O → H+ + 3'-GMP | periplasm | 3.1.4.16 | cpdB [b4213] | -
3'-nucleotidase (GMP) (periplasm) | H2O + 3'-GMP → Phosphate + Guanosine | periplasm | 3.1.3.6 | cpdB [b4213] | -
adenylate kinase | ATP + AMP ⇌ 2 ADP | cytoplasm | 2.7.4.3 | adk [b0474] | -
adentylate kinase (GTP) | AMP + GTP ⇌ ADP + GDP | cytoplasm | 2.7.4.10, 2.7.4.4 | adk [b0474] | -
adenylate cyclase | ATP → Diphosphate + cAMP | cytoplasm | 4.6.1.1 | cyaA [b3806] | -
3',5'-cyclic-nucleotide phosphodiesterase | H2O + cAMP → H+ + AMP | cytoplasm | 3.1.4.17, 3.1.4.53 | dosP [b1489] | -
ADPribose diphosphatase | H2O + ADPribose → 2 H+ + AMP + alpha-D-Ribose 5-phosphate | cytoplasm | 3.6.1.13 | nudE [b3397] | -
AMP nucleosidase | H2O + AMP → Adenine + alpha-D-Ribose 5-phosphate | cytoplasm | 3.2.2.4 | amn [b1982] | -
adenine deaminase | H2O + H+ + Adenine → Ammonium + Hypoxanthine | cytoplasm | 3.5.4.2 | adeD [b3665] | -
hypoxanthine dehydrogenase | H2O + NAD+ + Hypoxanthine → H+ + NADH + Xanthine | cytoplasm | 1.17.1.4 | xdhC [b2868] and xdhB [b2867] and xdhA [b2866] | -
purine-nucleoside phosphorylase (Xanthosine) | Phosphate + Xanthosine ⇌ Xanthine + alpha-D-Ribose 1-phosphate | cytoplasm | 2.4.2.-, 2.4.2.1 | xapA [b2407] | -
purine-nucleoside phosphorylase (Adenosine) | Phosphate + Adenosine ⇌ Adenine + alpha-D-Ribose 1-phosphate | cytoplasm | 2.4.2.1 | deoD [b4384] | -
adenine phosphoribosyltransferase | Adenine + 5-Phospho-alpha-D-ribose 1-diphosphate → AMP + Diphosphate | cytoplasm | 2.4.2.7, 2.4.2.8 | apt [b0469] | -
purine-nucleoside phosphorylase (Deoxyadenosine) | Phosphate + Deoxyadenosine ⇌ Adenine + 2-Deoxy-D-ribose 1-phosphate | cytoplasm | 2.4.2.1 | deoD [b4384] | -
deoxyuridine phosphorylase | Phosphate + Deoxyuridine ⇌ Uracil + 2-Deoxy-D-ribose 1-phosphate | cytoplasm | 2.4.2.1, 2.4.2.2, 2.4.2.3 | (deoA [b4382]) or (deoD [b4384]) | -
purine-nucleoside phosphorylase (Deoxyguanosine) | Phosphate + Deoxyguanosine ⇌ 2-Deoxy-D-ribose 1-phosphate + Guanine | cytoplasm | 2.4.2.1, 2.4.2.4 | (xapA [b2407]) or (deoD [b4384]) | -
purine-nucleoside phosphorylase (Deoxyinosine) | Phosphate + Deoxyinosine ⇌ Hypoxanthine + 2-Deoxy-D-ribose 1-phosphate | cytoplasm | 2.4.2.1, 2.4.2.4 | (deoD [b4384]) or (xapA [b2407]) | -
thymidine phosphorylase | Phosphate + Thymidine ⇌ 2-Deoxy-D-ribose 1-phosphate + Thymine | cytoplasm | 2.4.2.2, 2.4.2.4 | deoA [b4382] | -
hypoxanthine phosphoribosyltransferase (Hypoxanthine) | Hypoxanthine + 5-Phospho-alpha-D-ribose 1-diphosphate → Diphosphate + IMP | cytoplasm | 2.4.2.8 | (gpt [b0238]) or (hpt [b0125]) | -
5'-nucleotidase (IMP) | H2O + IMP → Phosphate + Inosine | cytoplasm | 3.1.3.5, 3.1.3.99 | umpG [b2744] | -
Inosine hydrolase | H2O + Inosine → Hypoxanthine + D-Ribose | cytoplasm | 3.2.2.1, 3.2.2.2, 3.2.2.8 | rihC [b0030] | -
purine-nucleoside phosphorylase (Inosine) | Phosphate + Inosine ⇌ Hypoxanthine + alpha-D-Ribose 1-phosphate | cytoplasm | 2.4.2.1, 2.4.2.15 | (xapA [b2407]) or (deoD [b4384]) | -
purine-nucleoside phosphorylase (Guanosine) | Phosphate + Guanosine ⇌ Guanine + alpha-D-Ribose 1-phosphate | cytoplasm | 2.4.2.1, 2.4.2.15 | (xapA [b2407]) or (deoD [b4384]) | -
guanine deaminase | H2O + H+ + Guanine → Ammonium + Xanthine | cytoplasm | 3.5.4.3 | guaD [b2883] | -
xanthine dehydrogenase | H2O + NAD+ + Xanthine → H+ + NADH + Urate | cytoplasm | 1.17.1.4 | xdhC [b2868] and xdhB [b2867] and xdhA [b2866] | -
xanthine phosphoribosyltransferase | 5-Phospho-alpha-D-ribose 1-diphosphate + Xanthine → Diphosphate + Xanthosine 5'-phosphate | cytoplasm | 2.4.2.22, 2.4.2.8 | gpt [b0238] | -
5'-nucleotidase (XMP) | H2O + Xanthosine 5'-phosphate → Phosphate + Xanthosine | cytoplasm | 3.1.3.5 | umpG [b2744] | -
Xanthosine hydrolase | H2O + Xanthosine → D-Ribose + Xanthine | cytoplasm | 3.2.2.1 | rihC [b0030] | -
guanine phosphoribosyltransferase | 5-Phospho-alpha-D-ribose 1-diphosphate + Guanine → Diphosphate + GMP | cytoplasm | 2.4.2.22, 2.4.2.7, 2.4.2.8 | (gpt [b0238]) or (hpt [b0125]) | -
guanylate kinase (GMP:ATP) | ATP + GMP ⇌ ADP + GDP | cytoplasm | 2.7.4.8 | gmk [b3648] | -
5'-nucleotidase (GMP) | H2O + GMP → Phosphate + Guanosine | cytoplasm | 3.1.3.5 | umpG [b2744] | -
guanosine kinase | ATP + Guanosine → ADP + H+ + GMP | cytoplasm | 2.7.1.73 | gsk [b0477] | -
pyrimidine-nucleoside phosphorylase (uracil) | Phosphate + Uridine ⇌ Uracil + alpha-D-Ribose 1-phosphate | cytoplasm | 2.4.2.2, 2.4.2.3 | udp [b3831] | -
uracil phosphoribosyltransferase | 5-Phospho-alpha-D-ribose 1-diphosphate + Uracil → Diphosphate + UMP | cytoplasm | 2.4.2.9 | upp [b2498] | -
5'-nucleotidase (UMP) | H2O + UMP → Phosphate + Uridine | cytoplasm | 3.1.3.5 | (yjjG [b4374]) or (umpG [b2744]) | -
uridine kinase (GTP:Uridine) | GTP + Uridine → H+ + UMP + GDP | cytoplasm | 2.7.1.48 | udk [b2066] | -
UMP kinase | ATP + UMP ⇌ ADP + UDP | cytoplasm | 2.7.4.14, 2.7.4.22, 2.7.4.4 | (cmk [b0910]) or (pyrH [b0171]) | -
insosine kinase | ATP + Inosine → ADP + H+ + IMP | cytoplasm | 2.7.1.73 | gsk [b0477] | -
Ap4A hydrolase | H2O + P1,P4-Bis(5'-adenosyl) tetraphosphate → 2 ADP + 2 H+ | cytoplasm | 3.6.1.41 | apaH [b0049] | -
Ap5A hydrolase | H2O + P1,P5-Bis(5'-adenosyl) pentaphosphate → ATP + ADP + 2 H+ | cytoplasm | 3.6.1.61 | apaH [b0049] | -
ATP amine hydrolysis (spontaneous) | ATP + H2O + H+ → Ammonium + ITP | cytoplasm | 3.5.4.17, 3.5.4.18 | none (spontaneous) | -
adentylate kinase (ITP) | AMP + ITP ⇌ ADP + IDP | cytoplasm | - | adk [b0474] | -
nucleoside-triphosphatase (ITP) | H2O + ITP → H+ + Phosphate + IDP | cytoplasm | 3.6.1, 3.6.1.5 | (rsgA [b4161]) or (yjjX [b4394]) | -
Nucleoside triphosphate pyrophosphorylase (itp) | H2O + ITP → H+ + Diphosphate + IMP | cytoplasm | 3.6.1.-, 3.6.1.8, 3.6.1.9 | rdgB [b2954] | -
CMP nucleosidase | H2O + CMP → alpha-D-Ribose 5-phosphate + Cytosine | cytoplasm | 3.2.2.10 | - | -
Cytosine deaminase | H2O + H+ + Cytosine → Ammonium + Uracil | cytoplasm | 3.5.4.1 | codA [b0337] | -
cytidylate kinase (CMP) | ATP + CMP ⇌ ADP + CDP | cytoplasm | 2.7.4.14, 2.7.4.25 | cmk [b0910] | -
nucleoside-diphosphate kinase (ATP:CDP) | ATP + CDP ⇌ ADP + CTP | cytoplasm | 2.7.4.6 | (adk [b0474]) or (ndk [b2518]) | -
nucleoside-triphosphatase (CTP) | H2O + CTP → H+ + Phosphate + CDP | cytoplasm | 3.6.1.15, 3.6.1.5 | rsgA [b4161] | -
ribonucleoside-diphosphate reductase (CDP) | CDP + Reduced thioredoxin → H2O + dCDP + Oxidized thioredoxin | cytoplasm | 1.17.4.1 | (trxC [b2582]) and (nrdA [b2234] and nrdB [b2235]) or (trxA [b3781]) and (nrdA [b2234] and nrdB [b2235]) | -
cytidylate kinase (dCMP) | ATP + dCMP ⇌ ADP + dCDP | cytoplasm | 2.7.4.13, 2.7.4.14, 2.7.4.25 | cmk [b0910] | -
nucleoside-diphosphate kinase (ATP:dCDP) | ATP + dCDP ⇌ ADP + dCTP | cytoplasm | 2.7.4.6 | (ndk [b2518]) or (adk [b0474]) | -
dCTP deaminase | H2O + H+ + dCTP → Ammonium + dUTP | cytoplasm | 3.5.4.13 | dcd [b2065] | -
dUTP diphosphatase | H2O + dUTP → H+ + Diphosphate + dUMP | cytoplasm | 3.6.1.-, 3.6.1.23, 3.6.1.9 | (nudI [b2251]) or (dut [b3640]) | -
5'-nucleotidase (dUMP) | H2O + dUMP → Phosphate + Deoxyuridine | cytoplasm | 3.1.3.5, 3.1.3.89 | (yjjG [b4374]) or (umpG [b2744]) or (yfbR [b2291]) | -
deoxyuridine kinase (ATP:Deoxyuridine) | ATP + Deoxyuridine → ADP + H+ + dUMP | cytoplasm | 2.7.1.145, 2.7.1.21 | tdk [b1238] | -
thymidylate synthase | dUMP + 5,10-Methylenetetrahydrofolate → 7,8-Dihydrofolate + dTMP | cytoplasm | 2.1.1.45 | thyA [b2827] | -
dTMP kinase | ATP + dTMP ⇌ ADP + dTDP | cytoplasm | 2.7.4.12, 2.7.4.13, 2.7.4.9 | tmk [b1098] | -
nucleoside-diphosphate kinase (ATP:dTDP) | ATP + dTDP ⇌ ADP + dTTP | cytoplasm | 2.7.4.6 | (ndk [b2518]) or (adk [b0474]) | -
Nucleoside triphosphate pyrophosphorylase (dttp) | H2O + dTTP → H+ + Diphosphate + dTMP | cytoplasm | 3.6.1.19, 3.6.1.9 | (nudI [b2251]) or (mazG [b2781]) | -
5'-nucleotidase (dTMP) | H2O + dTMP → Phosphate + Thymidine | cytoplasm | 3.1.3.35, 3.1.3.5, 3.1.3.89 | (yjjG [b4374]) or (umpG [b2744]) or (yfbR [b2291]) | -
thymidine kinase (ATP:thymidine) | ATP + Thymidine → ADP + H+ + dTMP | cytoplasm | 2.7.1.145, 2.7.1.21 | tdk [b1238] | -
uridylate kinase (dUMP) | ATP + dUMP ⇌ ADP + dUDP | cytoplasm | 2.7.4.13, 2.7.4.4, 2.7.4.9 | pyrH [b0171] | -
nucleoside-diphosphate kinase (ATP:dUDP) | ATP + dUDP ⇌ ADP + dUTP | cytoplasm | 2.7.4.6 | (ndk [b2518]) or (adk [b0474]) | -
Nucleoside triphosphate pyrophosphorylase (dctp) | H2O + dCTP → H+ + Diphosphate + dCMP | cytoplasm | 3.6.1.12, 3.6.1.65, 3.6.1.9 | (mazG [b2781]) or (nudG [b1759]) or (nudI [b2251]) | -
5'-nucleotidase (dCMP) | H2O + dCMP → Phosphate + Deoxycytidine | cytoplasm | 3.1.3.5, 3.1.3.89 | (umpG [b2744]) or (yfbR [b2291]) | -
deoxycytidine deaminase | H2O + H+ + Deoxycytidine → Ammonium + Deoxyuridine | cytoplasm | 3.5.4.5 | cdd [b2143] | -
ribonucleoside-diphosphate reductase (CDP) (glutaredoxin) | CDP + glutaredoxin (reduced) → H2O + dCDP + glutaredoxin (oxidized) | cytoplasm | - | (grxC [b3610]) and (nrdE [b2675] and nrdF [b2676]) or (grxD [b1654]) and (nrdE [b2675] and nrdF [b2676]) or (nrdE [b2675] and nrdF [b2676]) and (grxA [b0849]) or (grxB [b1064]) and (nrdE [b2675] and nrdF [b2676]) | -
Nucleoside triphosphate pyrophosphorylase (ctp) | H2O + CTP → H+ + Diphosphate + CMP | cytoplasm | 3.6.1.65, 3.6.1.8, 3.6.1.9 | (mazG [b2781]) or (nudG [b1759]) | -
ribonucleoside-triphosphate reductase (CTP) (flavodoxin) | CTP + flavodoxin (reduced) → H2O + dCTP + flavodoxin (oxidized) | cytoplasm | - | (fpr [b3924]) and (nrdG [b4237]) and (nrdD [b4238]) and (fldB [b2895]) or (fldB [b2895]) and (nrdD [b4238]) or (fldA [b0684]) and (nrdD [b4238]) or (fpr [b3924]) and (fldA [b0684]) and (nrdG [b4237]) and (nrdD [b4238]) | -
Gp4G hydrolase | H2O + P1,P4-Bis(5'-guanosyl) tetraphosphate → 2 H+ + 2 GDP | cytoplasm | - | apaH [b0049] | -
GTP amine hydrolysis (spontaneous) | H2O + H+ + GTP → Ammonium + XTP | cytoplasm | - | none (spontaneous) | -
nucleoside-triphosphatase (XTP) | H2O + XTP → H+ + Phosphate + XDP | cytoplasm | 3.6.1 | yjjX [b4394] | -
Nucleoside triphosphate pyrophosphorylase (xtp) | H2O + XTP → H+ + Diphosphate + Xanthosine 5'-phosphate | cytoplasm | 3.6.1.-, 3.6.1.66 | rdgB [b2954] | -
nucleoside-diphosphate kinase (ATP:GDP) | ATP + GDP ⇌ ADP + GTP | cytoplasm | 2.7.4.6 | (ndk [b2518]) or (adk [b0474]) | -
nucleoside-diphosphate kinase (ATP:UDP) | ATP + UDP ⇌ ADP + UTP | cytoplasm | 2.7.4.6 | (ndk [b2518]) or (adk [b0474]) | -
Nucleoside triphosphate pyrophosphorylase (utp) | H2O + UTP → H+ + Diphosphate + UMP | cytoplasm | 3.6.1.8, 3.6.1.9 | mazG [b2781] | -
ribonucleoside-triphosphate reductase (UTP) (flavodoxin) | UTP + flavodoxin (reduced) → H2O + dUTP + flavodoxin (oxidized) | cytoplasm | - | (fpr [b3924]) and (nrdG [b4237]) and (nrdD [b4238]) and (fldB [b2895]) or (fpr [b3924]) and (fldA [b0684]) and (nrdG [b4237]) and (nrdD [b4238]) or (fldA [b0684]) and (nrdD [b4238]) or (nrdD [b4238]) and (fldB [b2895]) | -
nicotinate-nucleotide adenylyltransferase | ATP + H+ + Nicotinate D-ribonucleotide ⇌ Diphosphate + Deamino-NAD+ | cytoplasm | 2.7.7.1, 2.7.7.18 | nadD [b0639] | -
5'-nucleotidase (XMP) | H2O + Xanthosine 5'-phosphate → Phosphate + Xanthosine | periplasm | 3.1.3.5 | (ushA [b0480]) or (aphA [b4055]) | -
5'-nucleotidase (IMP) | H2O + IMP → Phosphate + Inosine | periplasm | 3.1.3.5, 3.1.3.99 | (aphA [b4055]) or (ushA [b0480]) | -
5'-nucleotidase (dIMP) (periplasm) | H2O + dIMP → Phosphate + Deoxyinosine | periplasm | - | (ushA [b0480]) or (aphA [b4055]) | -
5'-nucleotidase (dUMP) | H2O + dUMP → Phosphate + Deoxyuridine | periplasm | 3.1.3.5, 3.1.3.89 | (aphA [b4055]) or (ushA [b0480]) | -
5'-nucleotidase (UMP) | H2O + UMP → Phosphate + Uridine | periplasm | 3.1.3.5 | (aphA [b4055]) or (ushA [b0480]) | -
5'-nucleotidase (dCMP) | H2O + dCMP → Phosphate + Deoxycytidine | periplasm | 3.1.3.5, 3.1.3.89 | (aphA [b4055]) or (ushA [b0480]) | -
5'-nucleotidase (CMP) | H2O + CMP → Phosphate + Cytidine | cytoplasm | 3.1.3.5, 3.1.3.91 | umpG [b2744] | -
cytidine deaminase | H2O + H+ + Cytidine → Ammonium + Uridine | cytoplasm | 3.5.4.5 | cdd [b2143] | -
cytidine kinase (GTP) | GTP + Cytidine → H+ + GDP + CMP | cytoplasm | 2.7.1.213, 2.7.1.48 | udk [b2066] | -
5'-nucleotidase (CMP) | H2O + CMP → Phosphate + Cytidine | periplasm | 3.1.3.5, 3.1.3.91 | (aphA [b4055]) or (ushA [b0480]) | -
5'-nucleotidase (dTMP) | H2O + dTMP → Phosphate + Thymidine | periplasm | 3.1.3.35, 3.1.3.5, 3.1.3.89 | (aphA [b4055]) or (ushA [b0480]) | -
5'-nucleotidase (dAMP) | H2O + dAMP → Phosphate + Deoxyadenosine | periplasm | 3.1.3.5, 3.1.3.89 | (aphA [b4055]) or (ushA [b0480]) | -
5'-nucleotidase (AMP) | H2O + AMP → Phosphate + Adenosine | cytoplasm | 3.1.3.5 | umpG [b2744] | -
Adenosine deaminase | H2O + H+ + Adenosine → Ammonium + Inosine | cytoplasm | 3.5.4.4 | add [b1623] | -
adenosine kinase | ATP + Adenosine → ADP + H+ + AMP | cytoplasm | 2.7.1.20, 2.7.1.74 | adk [b0474] | -
5'-nucleotidase (AMP) | H2O + AMP → Phosphate + Adenosine | periplasm | 3.1.3.5 | (aphA [b4055]) or (ushA [b0480]) | -
5'-nucleotidase (dGMP) | H2O + dGMP → Phosphate + Deoxyguanosine | periplasm | 3.1.3.5, 3.1.3.89 | (aphA [b4055]) or (ushA [b0480]) | -
5'-nucleotidase (GMP) | H2O + GMP → Phosphate + Guanosine | periplasm | 3.1.3.5 | (aphA [b4055]) or (ushA [b0480]) | -
nucleoside-triphosphatase (ATP) | ATP + H2O → ADP + H+ + Phosphate | cytoplasm | 3.6.1.15, 3.6.1.3, 3.6.1.5 | (hscC [b0650]) or (rsgA [b4161]) | -
nucleoside-triphosphatase (GTP) | H2O + GTP → H+ + Phosphate + GDP | cytoplasm | 3.6.1.15, 3.6.1.5, 3.6.5.1 | rsgA [b4161] | -
nucleoside-triphosphatase (GTP) (periplasm) | H2O + GTP → H+ + Phosphate + GDP | periplasm | 3.6.1.15, 3.6.1.5, 3.6.5.1 | appA [b0980] | -
Nucleoside triphosphate pyrophosphorylase (gtp) | H2O + GTP → H+ + Diphosphate + GMP | cytoplasm | 3.6.1.-, 3.6.1.8, 3.6.1.9 | (mutT [b0099]) or (mazG [b2781]) | -
Nucleoside triphosphate pyrophosphorylase (atp) | ATP + H2O → H+ + AMP + Diphosphate | cytoplasm | 3.6.1.8, 3.6.1.9 | mazG [b2781] | -
Nucleoside triphosphate tripolyhydrolase | H2O + GTP → Inorganic triphosphate + Guanosine | cytoplasm | - | dgt [b0160] | -
ribonucleoside-diphosphate reductase (ADP) | ADP + Reduced thioredoxin → H2O + dADP + Oxidized thioredoxin | cytoplasm | 1.17.4.1 | (trxA [b3781]) and (nrdA [b2234] and nrdB [b2235]) or (trxC [b2582]) and (nrdA [b2234] and nrdB [b2235]) | -
deoxyadenylate kinase | ATP + dAMP ⇌ ADP + dADP | cytoplasm | 2.7.4.11, 2.7.4.13, 2.7.4.3 | adk [b0474] | -
nucleoside-diphosphate kinase (ATP:dADP) | ATP + dADP ⇌ ADP + dATP | cytoplasm | 2.7.4.6 | (ndk [b2518]) or (adk [b0474]) | -
dATP amine hydrolysis (spontaneous) | H2O + H+ + dATP → Ammonium + dITP | cytoplasm | - | none (spontaneous) | -
nucleoside-triphosphatase (dITP) | H2O + dITP → H+ + Phosphate + dIDP | cytoplasm | - | yjjX [b4394] | -
Nucleoside triphosphate pyrophosphorylase (ditp) | H2O + dITP → H+ + Diphosphate + dIMP | cytoplasm | 3.6.1.-, 3.6.1.66 | rdgB [b2954] | -
5'-nucleotidase (dIMP) | H2O + dIMP → Phosphate + Deoxyinosine | cytoplasm | - | (yfbR [b2291]) or (umpG [b2744]) | -
Nucleoside triphosphate pyrophosphorylase (datp) | H2O + dATP → H+ + Diphosphate + dAMP | cytoplasm | 3.6.1.19, 3.6.1.9 | (mazG [b2781]) or (nudB [b1865]) | -
5'-nucleotidase (dAMP) | H2O + dAMP → Phosphate + Deoxyadenosine | cytoplasm | 3.1.3.5, 3.1.3.89 | (yfbR [b2291]) or (umpG [b2744]) | -
Deoxyadenosine deaminase | H2O + H+ + Deoxyadenosine → Ammonium + Deoxyinosine | cytoplasm | 3.5.4.4 | add [b1623] | -
ribonucleoside-diphosphate reductase (ADP) (glutaredoxin) | ADP + glutaredoxin (reduced) → H2O + dADP + glutaredoxin (oxidized) | cytoplasm | - | (grxC [b3610]) and (nrdE [b2675] and nrdF [b2676]) or (grxD [b1654]) and (nrdE [b2675] and nrdF [b2676]) or (grxB [b1064]) and (nrdE [b2675] and nrdF [b2676]) or (nrdE [b2675] and nrdF [b2676]) and (grxA [b0849]) | -
ribonucleoside-diphosphate reductase (GDP) | GDP + Reduced thioredoxin → H2O + dGDP + Oxidized thioredoxin | cytoplasm | 1.17.4.1 | (trxC [b2582]) and (nrdA [b2234] and nrdB [b2235]) or (trxA [b3781]) and (nrdA [b2234] and nrdB [b2235]) | -
deoxyguanylate kinase (dGMP:ATP) | ATP + dGMP ⇌ ADP + dGDP | cytoplasm | 2.7.4.12, 2.7.4.13, 2.7.4.8 | gmk [b3648] | -
nucleoside-diphosphate kinase (ATP:dGDP) | ATP + dGDP ⇌ ADP + dGTP | cytoplasm | 2.7.4.6 | (ndk [b2518]) or (adk [b0474]) | -
Nucleoside triphosphate pyrophosphorylase (dgtp) | H2O + dGTP → H+ + Diphosphate + dGMP | cytoplasm | 3.6.1.-, 3.6.1.19, 3.6.1.9 | (mutT [b0099]) or (mazG [b2781]) | -
5'-nucleotidase (dGMP) | H2O + dGMP → Phosphate + Deoxyguanosine | cytoplasm | 3.1.3.5, 3.1.3.89 | (yfbR [b2291]) or (umpG [b2744]) | -
Nucleoside triphosphate tripolyhydrolase | H2O + dGTP → Inorganic triphosphate + Deoxyguanosine | cytoplasm | 3.1.5.1 | dgt [b0160] | -
ribonucleoside-diphosphate reductase (GDP) (glutaredoxin) | GDP + glutaredoxin (reduced) → H2O + dGDP + glutaredoxin (oxidized) | cytoplasm | - | (nrdE [b2675] and nrdF [b2676]) and (grxA [b0849]) or (grxC [b3610]) and (nrdE [b2675] and nrdF [b2676]) or (grxD [b1654]) and (nrdE [b2675] and nrdF [b2676]) or (grxB [b1064]) and (nrdE [b2675] and nrdF [b2676]) | -
ribonucleoside-diphosphate reductase (UDP) | UDP + Reduced thioredoxin → H2O + Oxidized thioredoxin + dUDP | cytoplasm | 1.17.4.1 | (trxC [b2582]) and (nrdA [b2234] and nrdB [b2235]) or (trxA [b3781]) and (nrdA [b2234] and nrdB [b2235]) | -
ribonucleoside-diphosphate reductase (UDP) (glutaredoxin) | UDP + glutaredoxin (reduced) → H2O + glutaredoxin (oxidized) + dUDP | cytoplasm | - | (nrdE [b2675] and nrdF [b2676]) and (grxA [b0849]) or (grxB [b1064]) and (nrdE [b2675] and nrdF [b2676]) or (grxD [b1654]) and (nrdE [b2675] and nrdF [b2676]) or (grxC [b3610]) and (nrdE [b2675] and nrdF [b2676]) | -
ribonucleoside-triphosphate reductase (ATP) (flavodoxin) | ATP + flavodoxin (reduced) → H2O + dATP + flavodoxin (oxidized) | cytoplasm | - | (fpr [b3924]) and (fldA [b0684]) and (nrdG [b4237]) and (nrdD [b4238]) or (fpr [b3924]) and (nrdG [b4237]) and (nrdD [b4238]) and (fldB [b2895]) or (fldA [b0684]) and (nrdD [b4238]) or (nrdD [b4238]) and (fldB [b2895]) | -
ribonucleoside-triphosphate reductase (GTP) (flavodoxin) | GTP + flavodoxin (reduced) → H2O + flavodoxin (oxidized) + dGTP | cytoplasm | - | (fpr [b3924]) and (fldA [b0684]) and (nrdG [b4237]) and (nrdD [b4238]) or (fldA [b0684]) and (nrdD [b4238]) or (fpr [b3924]) and (nrdG [b4237]) and (nrdD [b4238]) and (fldB [b2895]) or (nrdD [b4238]) and (fldB [b2895]) | -

Genes: cpdB, add, adeD, adk, cyaA, nudE, apt, amn, apaH, codA, cdd, udk, cmk, dcd, gmk, tmk, tdk, deoA, deoD, nudI, dut, gsk, guaD, gpt, hpt, xdhC, xdhB, xdhA, rihC, ndk, nadD, yjjG, umpG, yfbR, ushA, aphA, hscC, rsgA, yjjX, appA, mutT, mazG, rdgB, nudG, nudB, dgt, dosP, xapA, udp, trxA, nrdA, nrdB, trxC, grxC, nrdE, nrdF, grxD, grxB, grxA, fpr, fldA, nrdG, nrdD, fldB, thyA, pyrH, upp